A KEGG organism pathway
Organism: Streptomyces albidicamelliae (Prokaryotes > Bacteria > Actinomycetota > Streptomyces)
Projected from a reference pathway through KEGG orthologs, so not all of it need apply to this organism.
Only part of this genome's gene assignments is listed here.

Reaction sequence 1 (genes listed for only part of it)
(1) alpha-D-Glucose => alpha-D-Glucose 6-phosphate. Polyphosphate + alpha-D-Glucose <=> Polyphosphate + alpha-D-Glucose 6-phosphate (R02189, EC 2.7.1.63). Catalysed by polyphosphate glucokinase: N8I86_24450.
(2) alpha-D-Glucose 6-phosphate <=> D-Fructose 6-phosphate (R13199, EC 5.3.1.9). Catalysed by glucose-6-phosphate isomerase: pgi (N8I86_10815), pgi (N8I86_30900).
(3) D-Fructose 6-phosphate => D-Fructose 1,6-bisphosphate. Reaction R00756 or R05805.
(4) D-Fructose 1,6-bisphosphate <=> Glycerone phosphate + D-Glyceraldehyde 3-phosphate (R01068, EC 4.1.2.13). Catalysed by fructose-bisphosphate aldolase, class II: fbaA (N8I86_20565).
(5) Glycerone phosphate <=> D-Glyceraldehyde 3-phosphate. D-Glyceraldehyde 3-phosphate <=> Glycerone phosphate (R01015, EC 5.3.1.1). Catalysed by triosephosphate isomerase (TIM): tpiA (N8I86_10835).
(6) D-Glyceraldehyde 3-phosphate <=> 3-Phospho-D-glyceroyl phosphate. Reaction R01061 or R01063.
(7) 3-Phospho-D-glyceroyl phosphate <=> 3-Phospho-D-glycerate. Reaction R01512.
(8) 3-Phospho-D-glycerate <=> 2-Phospho-D-glycerate. Reaction R01518.
(9) 2-Phospho-D-glycerate <=> Phosphoenolpyruvate. 2-Phospho-D-glycerate <=> Phosphoenolpyruvate + H2O (R00658, EC 4.2.1.11). Catalysed by enolase 1/2/3: eno (N8I86_22855).
(10) Phosphoenolpyruvate => Pyruvate. ATP + Pyruvate <=> ADP + Phosphoenolpyruvate (R00200, EC 2.7.1.40). Catalysed by pyruvate kinase: pyk (N8I86_11230), pyk (N8I86_26115).

Reaction sequence 2
(1) beta-D-Glucose 6-phosphate => D-Glucono-1,5-lactone 6-phosphate. beta-D-Glucose 6-phosphate + NADP+ <=> D-Glucono-1,5-lactone 6-phosphate + NADPH + H+ (R02736, EC 1.1.1.363, 1.1.1.49). Catalysed by glucose-6-phosphate 1-dehydrogenase: zwf (N8I86_10745), zwf (N8I86_30910). Alternatively: beta-D-Glucose 6-phosphate + NAD+ <=> D-Glucono-1,5-lactone 6-phosphate + NADH + H+ (R10907, EC 1.1.1.363). Catalysed by glucose-6-phosphate 1-dehydrogenase: zwf.
(2) D-Glucono-1,5-lactone 6-phosphate => 6-Phospho-D-gluconate. D-Glucono-1,5-lactone 6-phosphate + H2O <=> 6-Phospho-D-gluconate (R02035, EC 3.1.1.31). Catalysed by 6-phosphogluconolactonase: pgl (N8I86_10755).
(3) 6-Phospho-D-gluconate => D-Ribulose 5-phosphate. 6-Phospho-D-gluconate + NADP+ <=> D-Ribulose 5-phosphate + CO2 + NADPH + H+ (R01528, EC 1.1.1.44). Catalysed by 6-phosphogluconate dehydrogenase: gnd (N8I86_19790), gnd (N8I86_30895), gndA (N8I86_32155). Alternatively: 6-Phospho-D-gluconate + NAD+ <=> D-Ribulose 5-phosphate + CO2 + NADH + H+ (R10221, EC 1.1.1.343). Catalysed by 6-phosphogluconate dehydrogenase: gnd, gndA.

Reaction sequence 3
(1) Glycine + Lipoylprotein <=> [Protein]-S8-aminomethyldihydrolipoyllysine + CO2 (R03425, EC 1.4.4.2). Catalysed by glycine cleavage system P protein (glycine dehydrogenase): gcvP (N8I86_07585).
(2) [Protein]-S8-aminomethyldihydrolipoyllysine + Tetrahydrofolate <=> Dihydrolipoylprotein + 5,10-Methylenetetrahydrofolate + Ammonia (R04125, EC 2.1.2.10). Catalysed by glycine cleavage system T protein (aminomethyltransferase): gcvT (N8I86_26390).
(3) Dihydrolipoylprotein => Lipoylprotein. Dihydrolipoylprotein + NAD+ <=> Lipoylprotein + NADH + H+ (R03815, EC 1.8.1.4). Catalysed by dihydrolipoyl dehydrogenase: lpdA (N8I86_02825), lpdA (N8I86_12170).
(4) From the substrate of step 2: Glycine + Tetrahydrofolate => Ammonia + 5,10-Methylenetetrahydrofolate. Glycine + Tetrahydrofolate + NAD+ <=> 5,10-Methylenetetrahydrofolate + Ammonia + CO2 + NADH + H+ (R01221, EC 1.4.1.27). Catalysed by glycine cleavage system P protein (glycine dehydrogenase): gcvP; dihydrolipoyl dehydrogenase: lpdA; glycine cleavage system T protein (aminomethyltransferase): gcvT; glycine cleavage system H protein: gcvH (N8I86_00970), gcvH (N8I86_26385), gcvH (N8I86_38005).

Reaction sequence 4 (genes listed for only part of it)
(1) Oxaloacetate + Acetyl-CoA <=> Citrate. Citrate + CoA <=> Acetyl-CoA + H2O + Oxaloacetate (R00351, EC 2.3.3.1). Catalysed by citrate synthase: N8I86_21730.
(2) Citrate => Isocitrate. Citrate <=> cis-Aconitate + H2O (R01325, EC 4.2.1.3). Catalysed by aconitate hydratase A / 2-methylisocitrate dehydratase: acnA (N8I86_28760). Then: Isocitrate <=> cis-Aconitate + H2O (R01900, EC 4.2.1.3). Catalysed by aconitate hydratase A / 2-methylisocitrate dehydratase: acnA. Alternatively: Citrate <=> Isocitrate (R01324, EC 4.2.1.3). Catalysed by aconitate hydratase A / 2-methylisocitrate dehydratase: acnA.
(3) Isocitrate => 2-Oxoglutarate. Reaction R01899 then R00268 or R00267 or R00709.

Reaction sequence 5 (genes listed for only part of it)
(1) 3-Phospho-D-glycerate => 3-Phosphonooxypyruvate. 3-Phospho-D-glycerate + NAD+ <=> 3-Phosphonooxypyruvate + NADH + H+ (R01513, EC 1.1.1.95). Catalysed by D-3-phosphoglycerate dehydrogenase / 2-oxoglutarate reductase: serA (N8I86_26635).
(2) 3-Phosphonooxypyruvate => O-Phospho-L-serine. O-Phospho-L-serine + 2-Oxoglutarate <=> 3-Phosphonooxypyruvate + L-Glutamate (R04173, EC 2.6.1.52). Catalysed by phosphoserine aminotransferase: serC (N8I86_21640).
(3) O-Phospho-L-serine => L-Serine. Reaction R00582.

Reaction sequence 6 (genes listed for only part of it)
(1) Phosphoenolpyruvate => Oxaloacetate. Orthophosphate + Oxaloacetate <=> H2O + Phosphoenolpyruvate + CO2 (R00345, EC 4.1.1.31). Catalysed by phosphoenolpyruvate carboxylase: ppc (N8I86_22675).
(2) Oxaloacetate <=> (S)-Malate. Reaction R00343.
(3) (S)-Malate <=> Pyruvate + CO2. Reaction R00216.
(4) Pyruvate => Phosphoenolpyruvate. ATP + Pyruvate + Orthophosphate <=> AMP + Phosphoenolpyruvate + Diphosphate (R00206, EC 2.7.9.1). Catalysed by pyruvate, orthophosphate dikinase: ppdK (N8I86_13670).

Reaction sequence 7 (genes listed for only part of it)
(1) Propanoyl-CoA => (S)-Methylmalonyl-CoA. Reaction R01859.
(2) (S)-Methylmalonyl-CoA => (R)-Methylmalonyl-CoA. (R)-Methylmalonyl-CoA <=> (S)-Methylmalonyl-CoA (R02765, EC 5.1.99.1). Catalysed by methylmalonyl-CoA/ethylmalonyl-CoA epimerase: mce (N8I86_26000).
(3) (R)-Methylmalonyl-CoA <=> Succinyl-CoA (R00833, EC 5.4.99.2). Catalysed by methylmalonyl-CoA mutase: scpA (N8I86_28500).

Further reactions
  3-Hydroxypropionyl-CoA => Propenoyl-CoA. 3-Hydroxypropionyl-CoA <=> Propenoyl-CoA + H2O (R03045, EC 4.2.1.17). Catalysed by 3-hydroxyacyl-CoA dehydrogenase / enoyl-CoA hydratase / 3-hydroxybutyryl-CoA epimerase: N8I86_31270.
  Succinate <=> Fumarate. Quinone + Succinate <=> Hydroquinone + Fumarate (R02164, EC 1.3.5.1). Catalysed by succinate dehydrogenase iron-sulfur subunit: N8I86_24525.
  Crotonoyl-CoA <=> (S)-3-Hydroxybutanoyl-CoA. (S)-3-Hydroxybutanoyl-CoA <=> Crotonoyl-CoA + H2O (R03026, EC 4.2.1.17). Catalysed by 3-hydroxyacyl-CoA dehydrogenase / enoyl-CoA hydratase / 3-hydroxybutyryl-CoA epimerase: N8I86_31270.
  (S)-3-Hydroxybutanoyl-CoA <=> Acetoacetyl-CoA. (S)-3-Hydroxybutanoyl-CoA + NAD+ <=> Acetoacetyl-CoA + NADH + H+ (R01975, EC 1.1.1.35). Catalysed by 3-hydroxyacyl-CoA dehydrogenase / enoyl-CoA hydratase / 3-hydroxybutyryl-CoA epimerase: N8I86_31270.
  Succinate <=> Succinyl-CoA. ATP + Succinate + CoA <=> ADP + Orthophosphate + Succinyl-CoA (R00405, EC 6.2.1.5). Catalysed by succinyl-CoA synthetase alpha subunit: sucD (N8I86_23300); succinyl-CoA synthetase beta subunit: sucC (N8I86_23295).
  (2S)-Ethylmalonyl-CoA <=> (2R)-Ethylmalonyl-CoA (R09979, EC 5.1.99.1). Catalysed by methylmalonyl-CoA/ethylmalonyl-CoA epimerase: mce.
  D-Fructose 1,6-bisphosphate => D-Fructose 6-phosphate. D-Fructose 1,6-bisphosphate + H2O <=> D-Fructose 6-phosphate + Orthophosphate (R00762, EC 3.1.3.11). Catalysed by fructose-1,6-bisphosphatase II: glpX (N8I86_24420).
  D-Erythrose 4-phosphate + Glycerone phosphate => Sedoheptulose 1,7-bisphosphate. Sedoheptulose 1,7-bisphosphate <=> Glycerone phosphate + D-Erythrose 4-phosphate (R01829, EC 4.1.2.13). Catalysed by fructose-bisphosphate aldolase, class II: fbaA.
  D-Xylulose 5-phosphate <=> D-Ribulose 5-phosphate. D-Ribulose 5-phosphate <=> D-Xylulose 5-phosphate (R01529, EC 5.1.3.1). Catalysed by ribulose-phosphate 3-epimerase: rpe (N8I86_08160).
  Hydrogen peroxide => Oxygen. 2 Hydrogen peroxide <=> Oxygen + 2 H2O (R00009, EC 1.11.1.6). Catalysed by catalase: N8I86_25110, N8I86_29550, N8I86_32120.
  Glycine => L-Serine. 5,10-Methylenetetrahydrofolate + Glycine + H2O <=> Tetrahydrofolate + L-Serine (R00945, EC 2.1.2.1). Catalysed by glycine hydroxymethyltransferase: N8I86_23440, N8I86_26380.
  Acetyl phosphate <=> Acetyl-CoA. Acetyl-CoA + Orthophosphate <=> CoA + Acetyl phosphate (R00230, EC 2.3.1.8). Catalysed by phosphate acetyltransferase: pta (N8I86_26125).
  3-Oxopropanoate => Acetyl-CoA. 3-Oxopropanoate + CoA + NAD+ <=> Acetyl-CoA + CO2 + NADH + H+ (R00705, EC 1.2.1.18, 1.2.1.27). Catalysed by malonate-semialdehyde dehydrogenase (acetylating) / methylmalonate-semialdehyde dehydrogenase: mmsA (N8I86_15000).
  3-Oxopropanoate => Acetyl-CoA. 3-Oxopropanoate + CoA + NADP+ <=> Acetyl-CoA + CO2 + NADPH + H+ (R00706, EC 1.2.1.18). Catalysed by malonate-semialdehyde dehydrogenase (acetylating) / methylmalonate-semialdehyde dehydrogenase: mmsA.
  2-Dehydro-3-deoxy-6-phospho-D-gluconate <=> D-Glyceraldehyde 3-phosphate + Pyruvate (R05605, EC 4.1.2.14). Catalysed by 2-dehydro-3-deoxyphosphogluconate aldolase / (4S)-4-hydroxy-2-oxoglutarate aldolase: eda (N8I86_12785).
  L-Glutamate => L-threo-3-Methylaspartate. L-threo-3-Methylaspartate <=> L-Glutamate (R00262, EC 5.4.99.1). Catalysed by methylaspartate mutase epsilon subunit: N8I86_05575.
  (Z)-But-2-ene-1,2,3-tricarboxylate <=> (2S,3R)-3-Hydroxybutane-1,2,3-tricarboxylate. (2S,3R)-3-Hydroxybutane-1,2,3-tricarboxylate <=> (Z)-But-2-ene-1,2,3-tricarboxylate + H2O (R04425, EC 4.2.1.99). Catalysed by aconitate hydratase A / 2-methylisocitrate dehydratase: acnA.
  (S)-Malate <=> Acetyl-CoA + Glyoxylate. (S)-Malate + CoA <=> Acetyl-CoA + H2O + Glyoxylate (R00472, EC 2.3.3.9). Catalysed by malate synthase: aceB (N8I86_29725).
  Pyruvate => Acetyl-CoA. Pyruvate + CoA + NAD+ <=> Acetyl-CoA + CO2 + NADH + H+ (R00209, EC 1.2.1.104). Catalysed by pyruvate dehydrogenase E1 component: aceE (N8I86_12185), aceE (N8I86_13165); dihydrolipoyl dehydrogenase: lpdA; pyruvate dehydrogenase E2 component (dihydrolipoyllysine-residue acetyltransferase): sucB (N8I86_12175).
  Crotonoyl-CoA => Butanoyl-CoA. Butanoyl-CoA + NADP+ <=> Crotonoyl-CoA + NADPH + H+ (R09738, EC 1.3.1.86). Catalysed by crotonyl-CoA reductase: ccrA (N8I86_30335).
  2-Oxoglutarate => Succinyl-CoA. 2-Oxoglutarate + CoA + NAD+ <=> Succinyl-CoA + CO2 + NADH + H+ (R08549, EC 1.2.1.105). Catalysed by dihydrolipoyl dehydrogenase: lpdA; multifunctional 2-oxoglutarate metabolism enzyme: N8I86_01405.
  alpha-D-Glucose 6-phosphate <=> beta-D-Fructose 6-phosphate (R02740, EC 5.3.1.9). Catalysed by glucose-6-phosphate isomerase: pgi.
  Formate => CO2. Formate + NAD+ <=> H+ + CO2 + NADH (R00519, EC 1.17.1.9). Catalysed by formate dehydrogenase subunit gamma: N8I86_09355.

This pathway is Carbon metabolism - Streptomyces albidicamelliae.
KEGG pathway sabd01200
Class: Pathway map

Carbon metabolism is the most basic aspect of life. This map presents an overall view of central carbon metabolism, where the number of carbons is shown for each compound denoted by a circle, excluding a cofactor (CoA, CoM, THF, or THMPT) that is replaced by an asterisk. The map contains carbon utilization pathways of glycolysis (map00010), pentose phosphate pathway (map00030), and citrate cycle (map00020), and six known carbon fixation pathways (map00710 and map00720) as well as some pathways of methane metabolism (map00680). The six carbon fixation pathways are: (1) reductive pentose phosphate cycle (Calvin cycle) in plants and cyanobacteria that perform oxygenic photosynthesis, (2) reductive citrate cycle in photosynthetic green sulfur bacteria and some chemolithoautotrophs, (3) 3-hydroxypropionate bi-cycle in photosynthetic green nonsulfur bacteria, two variants of 4-hydroxybutyrate pathways in Crenarchaeota called (4) hydroxypropionate-hydroxybutyrate cycle and (5) dicarboxylate-hydroxybutyrate cycle, and (6) reductive acetyl-CoA pathway in methanogenic bacteria.

Modules complete in this genome
  Citrate cycle, first carbon oxidation, oxaloacetate => 2-oxoglutarate (M00010)
  Citrate cycle, second carbon oxidation, 2-oxoglutarate => oxaloacetate (M00011)
  Glycolysis, core module involving three-carbon compounds (M00002)
  Pentose phosphate pathway, oxidative phase, glucose-6P => ribulose-5P (M00006)
  Glycolysis (Embden-Meyerhof pathway), glucose => pyruvate (M00001)
  Pentose phosphate pathway, non-oxidative phase, fructose-6P => ribose-5P (M00007)
  Glycine cleavage system (M00621)
  Phosphate acetyltransferase-acetate kinase pathway, acetyl-CoA => acetate (M00579)
  Pyruvate oxidation, pyruvate => acetyl-CoA (M00307)
